Escherichia_coli_str_K_12_substr_MG1655.mat&Lactobacillus_plantarum_JDM1.mat (Aruldoss-Immanuel/Community_model): Glutathione metabolism
Organism: Escherichia coli
12 reactions and 18 genes.

- L-3-Cyanoalanine + L-glutamate(1-) + H+ <=> gamma-Glutamyl-beta-cyanoalanine + H2O in the c org1. (5-Glutamyl)-peptide:amino-acid 5-glutamyltransferase, encoded by 511145.12.peg.3544_org1.
- L-3-Cyanoalanine + L-glutamate(1-) + 2 H+ => gamma-Glutamyl-3-aminopropiononitrile + CO2 + H2O in the c org1. (5-Glutamyl)-peptide:amino-acid 5-glutamyltransferase, encoded by 511145.12.peg.3544_org1.
- L-cysteinylglycine + H2O => L-cysteine + Glycine in the c org1. Alanyl Aminopeptidase (Cys-Gly), encoded by 511145.12.peg.173_org1 or 511145.12.peg.239_org1 or 511145.12.peg.2483_org1 or 511145.12.peg.2623_org1 or 511145.12.peg.4390_org1 or 511145.12.peg.4472_org1 or 511145.12.peg.855_org1 or 511145.12.peg.855_org1 or 511145.12.peg.966_org1.
- ATP + L-cysteine + L-glutamate(1-) => ADP + gamma-L-Glutamyl-L-cysteine + H+ + phosphate in the c org1. Gamma-Glutamylcysteine Synthetase, encoded by 511145.12.peg.2782_org1.
- ATP + gamma-L-Glutamyl-L-cysteine + Glycine => ADP + Reduced glutathione + H+ + phosphate in the c org1. Glutathione Synthetase, encoded by 511145.12.peg.3040_org1.
- 2 Reduced glutathione + Hydrogen peroxide => Oxidized glutathione + 2 H2O in the c org1. Glutathione Peroxidase, encoded by 511145.12.peg.1781_org1.
- 2 Reduced glutathione + NADP+ <=> Oxidized glutathione + H+ + NADPH in the c org1. glutathione disulfide reductase, encoded by 511145.12.peg.3602_org1.
- L-cysteinylglycine + L-glutamate(1-) => Reduced glutathione + H2O in the c org1. Gamma-glutamyltransferase, encoded by 511145.12.peg.3544_org1.
- L-cysteinylglycine + H2O => L-cysteine + Glycine in the c org2. Alanyl Aminopeptidase (Cys-Gly), encoded by 644042.15.peg.1370_org2 or 644042.15.peg.229_org2.
- ATP + L-cysteine + L-glutamate(1-) => ADP + gamma-L-Glutamyl-L-cysteine + H+ + phosphate in the c org2. Gamma-Glutamylcysteine Synthetase, encoded by 644042.15.peg.2007_org2 or 644042.15.peg.1996_org2.
- ATP + gamma-L-Glutamyl-L-cysteine + Glycine => ADP + Reduced glutathione + H+ + phosphate in the c org2. Glutathione Synthetase, encoded by 644042.15.peg.2007_org2.
- 2 Reduced glutathione + Hydrogen peroxide => Oxidized glutathione + 2 H2O in the c org2. Glutathione Peroxidase, encoded by 644042.15.peg.204_org2.